Path2Models BMID000000140767: genome-scale metabolic model of Methylobacterium radiotolerans (strain ATCC 27329 / DSM 1819 / JCM 2831)
Generated automatically from KEGG and MetaCyc with the SuBliMinaL Toolbox for the Path2Models project (PMID 24180668). The file also holds 2170 placeholder transport steps without genes, one for each metabolite, which are not listed.

The model has 2263 reactions, 4279 metabolites and 2128 genes. Metabolites by compartment: intracellular 2123, extracellular 2123, biomass 33.
The model assigns no subsystems; reactions are grouped by the KEGG pathway of their KEGG reaction, so a group may be only a fragment of its pathway. Arrows are two-way because the pipeline did not curate directions.

Subsystems (reactions, genes):
- Reactions with no subsystem: 824, 763
- Purine metabolism: 97, 158
- Porphyrin and chlorophyll metabolism: 72, 91
- Pyrimidine metabolism: 67, 80
- Arginine and proline metabolism: 58, 109
- Pyruvate metabolism: 49, 98
- Glyoxylate and dicarboxylate metabolism: 49, 119
- Fatty acid biosynthesis: 44, 23
- Glycolysis / Gluconeogenesis: 42, 91
- Carbon fixation pathways in prokaryotes: 40, 113
- Cysteine and methionine metabolism: 40, 49
- Methane metabolism: 39, 130
- Glycine, serine and threonine metabolism: 38, 82
- Amino sugar and nucleotide sugar metabolism: 35, 49
- Phenylalanine, tyrosine and tryptophan biosynthesis: 34, 44
- Pentose phosphate pathway: 33, 60
- Alanine, aspartate and glutamate metabolism: 32, 57
- Fatty acid degradation: 31, 56
- Valine, leucine and isoleucine degradation: 28, 45
- Glycerophospholipid metabolism: 28, 40
- Nicotinate and nicotinamide metabolism: 28, 35
- Folate biosynthesis: 28, 31
- Propanoate metabolism: 27, 47
- Butanoate metabolism: 27, 66
- Aminoacyl-tRNA biosynthesis: 27, 62
- Citrate cycle (TCA cycle): 26, 51
- Starch and sucrose metabolism: 26, 34
- Carotenoid biosynthesis: 26, 17
- One carbon pool by folate: 25, 25
- Valine, leucine and isoleucine biosynthesis: 24, 37
- Vitamin B6 metabolism: 24, 24
- Carbon fixation in photosynthetic organisms: 22, 48
- Ubiquinone and other terpenoid-quinone biosynthesis: 22, 17
- Pantothenate and CoA biosynthesis: 22, 48
- Nitrogen metabolism: 22, 56
- Fatty acid elongation: 21, 27
- Phenylalanine metabolism: 21, 48
- Tyrosine metabolism: 20, 28
- Histidine metabolism: 20, 29
- Glutathione metabolism: 19, 53
- Fructose and mannose metabolism: 18, 24
- Tryptophan metabolism: 18, 52
- Terpenoid backbone biosynthesis: 18, 26
- Aminobenzoate degradation: 17, 27
- Sulfur metabolism: 17, 36
- Lipopolysaccharide biosynthesis: 17, 22
- Lysine biosynthesis: 16, 34
- Biotin metabolism: 16, 21
- Biosynthesis of unsaturated fatty acids: 15, 18
- Lysine degradation: 15, 34
- Benzoate degradation: 15, 45
- Peptidoglycan biosynthesis: 14, 22
- Selenocompound metabolism: 14, 20
- Riboflavin metabolism: 14, 22
- beta-Alanine metabolism: 13, 16
- Galactose metabolism: 12, 17
- Chlorocyclohexane and chlorobenzene degradation: 12, 12
- Thiamine metabolism: 12, 19
- Ascorbate and aldarate metabolism: 10, 23
- Chloroalkane and chloroalkene degradation: 10, 14
- Glycerolipid metabolism: 10, 15
- Naphthalene degradation: 10, 3
- Styrene degradation: 9, 25
- Toluene degradation: 9, 16
- Inositol phosphate metabolism: 8, 18
- Atrazine degradation: 8, 18
- C5-Branched dibasic acid metabolism: 8, 18
- Dioxin degradation: 8, 14
- Furfural degradation: 8, 7
- Streptomycin biosynthesis: 8, 24
- Taurine and hypotaurine metabolism: 7, 19
- D-Glutamine and D-glutamate metabolism: 7, 26
- Polycyclic aromatic hydrocarbon degradation: 7, 3
- Cyanoamino acid metabolism: 6, 17
- Bisphenol degradation: 6, 2
- Phosphonate and phosphinate metabolism: 6, 10
- Xylene degradation: 6, 13
- Limonene and pinene degradation: 6, 7
- alpha-Linolenic acid metabolism: 6, 12
- Steroid degradation: 6, 1
- Pentose and glucuronate interconversions: 5, 14
- Tropane, piperidine and pyridine alkaloid biosynthesis: 5, 6
- Sesquiterpenoid and triterpenoid biosynthesis: 5, 6
- Synthesis and degradation of ketone bodies: 4, 10
- Geraniol degradation: 4, 5
- Caprolactam degradation: 4, 11
- Polyketide sugar unit biosynthesis: 4, 11
- Nitrotoluene degradation: 4, 6
- Lipoic acid metabolism: 4, 2
- Glucosinolate biosynthesis: 3, 3
- Isoquinoline alkaloid biosynthesis: 3, 6
- Fluorobenzoate degradation: 3, 3
- D-Arginine and D-ornithine metabolism: 3, 1
- D-Alanine metabolism: 3, 9
- Butirosin and neomycin biosynthesis: 3, 10
- Arachidonic acid metabolism: 3, 10
- Phenylpropanoid biosynthesis: 3, 1
- Retinol metabolism: 3, 4
- Steroid biosynthesis: 3, 4
- Penicillin and cephalosporin biosynthesis: 2, 3
- Novobiocin biosynthesis: 2, 6
- Sphingolipid metabolism: 2, 2
- Benzoxazinoid biosynthesis: 1, 3
- Biosynthesis of vancomycin group antibiotics: 1, 4
- Tetracycline biosynthesis: 1, 4
- Aflatoxin biosynthesis: 1, 4
- Biosynthesis of type II polyketide products: 1, 6
- Zeatin biosynthesis: 1, 1
- Ethylbenzene degradation: 1, 1
- Stilbenoid, diarylheptanoid and gingerol biosynthesis: 1, 1
- Biosynthesis of ansamycins: 1, 3
- Caffeine metabolism: 1, 1

Biomass reaction BIOMASS_REACTION: glycine + L-tyrosine zwitterion + L-aspartate(1-) + L-lysinium(1+) + L-threonine zwitterion + L-isoleucine zwitterion + L-leucine zwitterion + L-valine zwitterion + L-argininium(1+) + L-asparagine zwitterion + glutamate(1-) + L-glutamine zwitterion + L-proline + L-histidine zwitterion + L-alanine zwitterion + L-serine + L-cysteine zwitterion + L-methionine zwitterion + L-phenylalanine + L-tryptophan zwitterion + AMP + GMP(3-) + CMP + UMP(2-) + dAMP + dGMP(2-) + dCMP(2-) + dTMP + glycogen + ATP => ADP + phosphate + biomass